One subsystem of BOFsensitivity_PA (jdtibochab/sensitivityAnalysis), a genome-scale metabolic model of an organism or community that the file does not name: 3 reactions and 1 gene.

- L-Homocysteine + L-Serine → L-Cystathionine + H2O in the chloroplast. L-serine hydro-lyase; Cystathionine beta-synthase (EC 4.2.1.22), encoded by maker_Scaffold_732-augustus-gene-0.46.
- L-Cystathionine + H2O → 2-Oxobutanoate + L-Cysteine + Ammonium in the chloroplast. L-cystathionine cysteine-lyase (EC 4.4.1.1), encoded by maker_Scaffold_732-augustus-gene-0.46.
- H+ + Hydrogen sulfide + L-Serine → L-Cysteine + H2O in the chloroplast. L-serine hydro-lyase (EC 4.2.1.22), encoded by maker_Scaffold_732-augustus-gene-0.46.

Subsystem: Glycine, serine and threonine metabolism;Cysteine and methionine metabolism